Lactobacillus salivarius strain CICC 23174 (Tjmoutinho/Lactobacillus), a genome-scale metabolic model of Ligilactobacillus salivarius: subsystems with one or two reactions
The model file names no subsystems; reactions are grouped by the subsystem or pathway that their identifiers have in BiGG, VMH, KEGG or MetaCyc, so a group may be only a fragment of its pathway.

Benzoate degradation
- NADP + (S)-3-Hydroxybutyryl-CoA <=> NADPH + H+ + Acetoacetyl-CoA in the cytosol. (S)-3-Hydroxybutanoyl-CoA:NADP+ oxidoreductase (EC 1.1.1.157), encoded by 1624__SBML_DOT'SBML_DOT__peg_._296 or 1624__SBML_DOT'SBML_DOT__peg_._296.
- H+ + 4-Carboxymuconolactone => CO2 + 3-oxoadipate-enol-lactone in the cytosol. 4-Carboxymuconolactone carboxy-lyase (EC 4.1.1.44), encoded by 1624__SBML_DOT'SBML_DOT__peg_._304.

Limonene and pinene degradation
- H2O + NAD + trans-2-Methyl-5-isopropylhexa-2,5-dienal <=> NADH + 2 H+ + trans-2-Methyl-5-isopropylhexa-2,5-dienoic acid in the cytosol. trans-2-Methyl-5-isopropylhexa-2,5-dienal dehydrogenase (EC 1.2.1.-), encoded by 1624__SBML_DOT'SBML_DOT__peg_._186.
- H2O + NAD + cis-2-Methyl-5-isopropylhexa-2,5-dienal <=> NADH + 2 H+ + cis-2-Methyl-5-isopropylhexa-2,5-dienoic acid in the cytosol. cis-2-Methyl-5-isopropylhexa-2,5-dienal dehydrogenase (EC 1.2.1.-), encoded by 1624__SBML_DOT'SBML_DOT__peg_._186.

S-adenosyl-L-methionine cycle I
- S-Ribosylhomocysteine => Homocysteine + 4-5-dihydroxy-2-3-pentanedione in the cytosol. S-ribosylhomocysteine lyase (EC 4.4.1.21), encoded by 1624__SBML_DOT'SBML_DOT__peg_._959.

glycerol-3-phosphate to cytochrome bo oxidase electron transfer
- Glycerol-3-phosphate + Ubiquinone-8 => Glycerone-phosphate + Ubiquinol-8 in the cytosol. sn-glycerol 3-phosphate:ubiquinone-8 oxidoreductase (EC 1.1.5.3, 1.1.99.5), encoded by 1624__SBML_DOT'SBML_DOT__peg_._319.
- Glycerol-3-phosphate + 2-Demethylmenaquinone 8 => Glycerone-phosphate + 2-Demethylmenaquinol 8 in the cytosol. anaerobic glycerol-3-phosphate dehydrogenase (EC 1.1.5.3, 1.1.99.5), encoded by 1624__SBML_DOT'SBML_DOT__peg_._319.

(aminomethyl)phosphonate degradation
- H2O + PPi => 2 Phosphate + H+ in the cytosol. diphosphate phosphohydrolase (EC 3.6.1.1), encoded by 1624__SBML_DOT'SBML_DOT__peg_._1275.

beta-Alanine metabolism
- H2O + N-Acetyl-beta-alanine <=> Acetate + beta-Alanine in the cytosol. N-Acetyl-beta-alanine amidohydrolase (EC 3.5.1.21), encoded by 1624__SBML_DOT'SBML_DOT__peg_._701.
- beta-Alanyl-CoA <=> NH3 + Acrylyl-CoA in the cytosol. beta-alanyl-CoA ammonia-lyase (acryloyl-CoA-forming) (EC 4.3.1.6), encoded by 1624__SBML_DOT'SBML_DOT__peg_._192.

Phosphonate and phosphinate metabolism
- CTP + Ciliatine <=> PPi + H+ + CMPciliatine in the cytosol. CTP:ethanolamine-phosphate cytidylyltransferase (EC 2.7.7.14), encoded by 1624__SBML_DOT'SBML_DOT__peg_._1608.

Ascorbate and aldarate metabolism
- D-Mucic acid => H2O + 5-Dehydro-4-deoxy-D-glucarate in the cytosol. galactarate hydro-lyase (5-dehydro-4-deoxy-D-glucarate-forming) (EC 4.2.1.42), encoded by 1624__SBML_DOT'SBML_DOT__peg_._595 or 1624__SBML_DOT'SBML_DOT__peg_._602.
- Phosphate + H+ + GDP-L-galactose <=> GDP + L-Galactose 1-phosphate in the cytosol. rxn07493 (EC 2.7.7.-, 2.7.7.69), encoded by 1624__SBML_DOT'SBML_DOT__peg_._1407.

2-deoxy-D-glucose 6-phosphate degradation
- NAD + 2-Deoxy-D-gluconate <=> NADH + H+ + 3-Dehydro-2-deoxy-D-gluconate in the cytosol. 2-deoxy-D-gluconate 3-dehydrogenase (EC 1.1.1.125), encoded by 1624__SBML_DOT'SBML_DOT__peg_._1815.

Inositol phosphate metabolism
- H2O + Inositol 1-phosphate => Phosphate + L-Inositol in the cytosol. 1D-myo-Inositol 1-phosphate phosphohydrolase (EC 3.1.3.25), encoded by 1624__SBML_DOT'SBML_DOT__peg_._1461.
- H2O + Inositol 4-phosphate => Phosphate + L-Inositol in the cytosol. 1D-myo-Inositol 4-phosphate phosphohydrolase (EC 3.1.3.25), encoded by 1624__SBML_DOT'SBML_DOT__peg_._1461.

pyruvate fermentation to opines
- H2O + NAD + beta-Alanopine <=> NADH + Pyruvate + H+ + beta-Alanine in the cytosol. N-(D-1-carboxyethyl)-beta-alanine:NAD+ oxidoreductase (beta-alanine-forming) (EC 1.5.1.26), encoded by 1624__SBML_DOT'SBML_DOT__peg_._1404.

L-proline biosynthesis II (from arginine)
- H2O + 2 H+ + Citrulline <=> CO2 + NH3 + Ornithine in the cytosol. L-Citrulline N5-carbamoyldihydrolase (EC 3.5.1.20), encoded by 1624__SBML_DOT'SBML_DOT__peg_._1591 or 1624__SBML_DOT'SBML_DOT__peg_._1823.

poly(ribitol phosphate) wall teichoic acid biosynthesis I (B. subtilis)
- UDP-N-acetyl-D-mannosamine + Undecaprenyl diphospho N-acetyl-glucosamine <=> UDP + N-Acetyl-beta-D-mannosaminyl-1,4-N-acetyl-D- glucosaminyldiphosphoundecaprenol in the cytosol. UDP-N-acetyl-D-mannosamine:N-acetyl-beta-D-glucosaminyldiphosphoundecaprenol beta-1,4-N-acetylmannosaminyltransferase (EC 2.4.1.187), encoded by 1624__SBML_DOT'SBML_DOT__peg_._888.

fructan biosynthesis
- 2 Sucrose <=> D-Glucose + 1F-beta-D-Fructosylsucrose in the cytosol. sucrose:sucrose 1'-beta-D-fructosyltransferase (EC 2.4.1.99), encoded by 1624__SBML_DOT'SBML_DOT__peg_._889.

glycerol degradation I
- Glycerol [cytosol] <=> Glycerol [extracellular]. glycerol transport in/out via diffusion reversible, encoded by 1624__SBML_DOT'SBML_DOT__peg_._318 or 1624__SBML_DOT'SBML_DOT__peg_._36 or 1624__SBML_DOT'SBML_DOT__peg_._529.

citrate lyase activation
- ATP + Dephospho-CoA <=> Adenine + 2'-(5''-triphosphoribosyl)-3'-dephospho-CoA in the cytosol. ATP:3'-dephospho-CoA 5-triphosphoribosyltransferase (EC 2.4.2.52, 2.7.8.25), encoded by 1624__SBML_DOT'SBML_DOT__peg_._1521.

Butirosin and neomycin biosynthesis
- NADH + FMN + 2 H+ => NAD + FMNH2 in the cytosol. FMNH2:NAD+ oxidoreductase (EC 1.5.1.-, 1.5.1.29, 1.5.1.39), encoded by 1624__SBML_DOT'SBML_DOT__peg_._661.

Clavulanic acid biosynthesis
- L-Arginine + Glyceraldehyde3-phosphate <=> Phosphate + H+ + L-N2-(2-Carboxyethyl)arginine in the cytosol. rxn03762 (EC 2.5.1.66), encoded by 1624__SBML_DOT'SBML_DOT__peg_._1511 or 1624__SBML_DOT'SBML_DOT__peg_._156.

Riboflavin metabolism
- ATP + Riboflavin <=> ADP + FMN + H+ in the cytosol. ATP:riboflavin 5'-phosphotransferase (EC 2.7.1.26), encoded by 1624__SBML_DOT'SBML_DOT__peg_._1537 and 1624__SBML_DOT'SBML_DOT__peg_._1537.
- ATP + FMN => PPi + FAD in the cytosol. ATP:FMN adenylyltransferase (EC 2.7.7.2), encoded by 1624__SBML_DOT'SBML_DOT__peg_._1537 and 1624__SBML_DOT'SBML_DOT__peg_._1537.

acetyl-CoA fermentation to butanoate II
- NADP + 3-Hydroxybutanoyl-CoA <=> NADPH + 2 H+ + Acetoacetyl-CoA in the cytosol. (S)-3-Hydroxybutanoyl-CoA:NADP+ oxidoreductase (EC 1.1.1.157, 1.1.1.36), encoded by 1624__SBML_DOT'SBML_DOT__peg_._296.

Synthesis and degradation of ketone bodies
- H2O + Acetyl-CoA + Acetoacetyl-CoA => CoA + H+ + HMG-CoA in the cytosol. acetyl-CoA:acetoacetyl-CoA C-acetyltransferase (thioester-hydrolysing, carboxymethyl-forming) (EC 2.3.3.10, 4.1.3.5), encoded by 1624__SBML_DOT'SBML_DOT__peg_._1586.

Ether lipid metabolism
- CMP + 2 H+ + Plasmenylethanolamine <=> CDPethanolamine + 1-Alkenyl-2-acylglycerol in the cytosol. rxn07261 (EC 2.7.8.1), encoded by 1624__SBML_DOT'SBML_DOT__peg_._1085.
- CDPethanolamine + 1-Alkyl-2-acylglycerol <=> CMP + 2 H+ + 1-Alkyl-2-acylglycerophosphoethanolamine in the cytosol. CDPethanolamine:1-alkyl-2-acylglycerol ethanolaminephosphotransferase (EC 2.7.8.1), encoded by 1624__SBML_DOT'SBML_DOT__peg_._1085.

Lipoic acid metabolism
- ATP + Lipoate <=> PPi + Lipoyl-AMP in the cytosol. ATP:lipoate adenylyltransferase (EC 2.7.7.63), encoded by 1624__SBML_DOT'SBML_DOT__peg_._274.

succinoglycan biosynthesis
- UDP-galactose + Undecaprenylphosphate <=> UMP + alpha-D-Galactosyl-diphosphoundecaprenol in the cytosol. UDP galactose:undecaprenyl-phosphate galactose phosphotransferase (EC 2.7.8.6), encoded by 1624__SBML_DOT'SBML_DOT__peg_._612.

superpathway of chorismate metabolism
- H2O + GTP => Formate + H+ + 7,8-Dihydroneopterin 3'-triphosphate in the cytosol. GTP 7,8-8,9-dihydrolase (EC 3.5.4.16), encoded by 1624__SBML_DOT'SBML_DOT__peg_._1183.
- 1-4-Dihydroxy-2-naphthoate + Farnesylfarnesylgeraniol => CO2 + PPi + 2-Demethylmenaquinol 8 in the cytosol. 1,4-dihydroxy-2-naphthoate octaprenyltransferase (EC 2.5.1.74), no gene assigned.

Polycyclic aromatic hydrocarbon degradation
- H2O + NAD + 1-Hydroxy-2-naphthaldehyde <=> NADH + 2 H+ + 1-Hydroxy-2-naphthoate in the cytosol. rxn03921 (EC 1.2.1.-), encoded by 1624__SBML_DOT'SBML_DOT__peg_._186.
- H2O + NAD + o-Formylbenzoic acid <=> NADH + 2 H+ + Phthalate in the cytosol. 2-formylbenzoate:NAD+ oxidoreductase (EC 1.2.1.78), encoded by 1624__SBML_DOT'SBML_DOT__peg_._186.

Lysine degradation
- 2-Oxo-6-aminocaproate => H2O + H+ + delta1-Piperideine-2-carboxylate in the cytosol. 6-Amino-2-oxohexanoate cyclation, no gene assigned.
- H2O + NADP + Lysopine <=> NADPH + Pyruvate + L-Lysine + H+ in the cytosol. N2-(D-1-carboxylethyl)-L-lysine:NADP+ oxidoreductase (L-lysine-forming) (EC 1.5.1.16), encoded by 1624__SBML_DOT'SBML_DOT__peg_._886.

Chloroalkane and chloroalkene degradation
- NAD + trans-3-Chloro-2-propene-1-ol <=> NADH + H+ + 3-Chloroallyl aldehyde in the cytosol. trans-3-Chloro-2-propene-1-ol:NAD+ oxidoreductase (EC 1.1.1.1), encoded by 1624__SBML_DOT'SBML_DOT__peg_._1682 or 1624__SBML_DOT'SBML_DOT__peg_._1757 or 1624__SBML_DOT'SBML_DOT__peg_._468.
- NAD + cis-3-Chloro-2-propene-1-ol <=> NADH + H+ + cis-3-Chloroallyl aldehyde in the cytosol. cis-3-Chloro-2-propene-1-ol:NAD+ oxidoreductase (EC 1.1.1.1), encoded by 1624__SBML_DOT'SBML_DOT__peg_._1682 or 1624__SBML_DOT'SBML_DOT__peg_._1757 or 1624__SBML_DOT'SBML_DOT__peg_._468.

Flavone and flavonol biosynthesis
- S-Adenosyl-L-methionine + Apigenin <=> S-Adenosyl-homocysteine + H+ + Acacetin in the cytosol. S-Adenosyl-L-methionine:5,7,4'-trihydroxyflavone 4'-O-methyltransferase (EC 2.1.1.75), encoded by 1624__SBML_DOT'SBML_DOT__peg_._1167.

Butanoate metabolism
- ACTN <=> (S)-Acetoin in the cytosol. (R)-Acetoin racemase (EC 5.1.2.4), encoded by 1624__SBML_DOT'SBML_DOT__peg_._1837.

rubber biosynthesis
- Isopentenyldiphosphate + Farnesyldiphosphate => PPi + H+ + trans,trans,cis-Geranylgeranyl diphosphate in the cytosol. Farnesyl diphosphate:Isopentenyl diphosphate farnesyl cistransferase (EC 2.5.1.-), encoded by 1624__SBML_DOT'SBML_DOT__peg_._1549.

Nitrogen metabolism
- H2O + NADP + Nitrite <=> NADPH + H+ + Nitrate in the cytosol. nitrite:NADP+ oxidoreductase (EC 1.7.1.2, 1.7.1.3), encoded by 1624__SBML_DOT'SBML_DOT__peg_._993.

sophoraflavanone G biosynthesis
- DMAPP + Leachianone G <=> PPi + H+ + Sophoraflavanone G in the cytosol. dimethylallyl-diphosphate:leachianone-G 2''-dimethylallyltransferase (EC 2.5.1.71), encoded by 1624__SBML_DOT'SBML_DOT__peg_._1558.

galactitol degradation
- NAD + Galactitol 1-phosphate <=> NADH + L-Tagatose 6-phosphate in the cytosol. galactitol-1-phosphate:NAD+ oxidoreductase (EC 1.1.1.251), encoded by 1624__SBML_DOT'SBML_DOT__peg_._1733 or 1624__SBML_DOT'SBML_DOT__peg_._1734.

glycerol degradation V
- Phosphoenolpyruvate + Glycerone <=> Pyruvate + Glycerone-phosphate in the cytosol. Phosphoenolpyruvate:glycerone phosphotransferase (EC 2.7.1.121), encoded by 1624__SBML_DOT'SBML_DOT__peg_._528 or 1624__SBML_DOT'SBML_DOT__peg_._528 or 1624__SBML_DOT'SBML_DOT__peg_._527 or 1624__SBML_DOT'SBML_DOT__peg_._526.

heterolactic fermentation
- NAD + 6-Phospho-D-gluconate <=> NADH + CO2 + D-Ribulose5-phosphate in the cytosol. rxn11040 (EC 1.1.1.343, 1.1.1.44), encoded by 1624__SBML_DOT'SBML_DOT__peg_._1468.

ATP biosynthesis
- ADP [cytosol] + Phosphate [cytosol] + 4 H+ [extracellular] <=> H2O [cytosol] + ATP [cytosol] + 3 H+ [cytosol]. F(1)-ATPase (EC 3.6.3.14, 7.1.2.2), encoded by 1624__SBML_DOT'SBML_DOT__peg_._1513 and 1624__SBML_DOT'SBML_DOT__peg_._1514 and 1624__SBML_DOT'SBML_DOT__peg_._1515 and 1624__SBML_DOT'SBML_DOT__peg_._1516 and 1624__SBML_DOT'SBML_DOT__peg_._1517.

Citrate cycle (TCA cycle)
- L-Malate <=> H2O + Fumarate in the cytosol. (S)-malate hydro-lyase (fumarate-forming) (EC 4.2.1.2), encoded by 1624__SBML_DOT'SBML_DOT__peg_._824.

Lipopolysaccharide biosynthesis
- CTP + KDO => PPi + H+ + CMP-KDO in the cytosol. CTP:3-deoxy-D-manno-octulosonate cytidylyltransferase (EC 2.7.7.38), encoded by 1624__SBML_DOT'SBML_DOT__peg_._1548.

superpathway of methylglyoxal degradation
- D-Lactate + Ubiquinone-8 => Pyruvate + Ubiquinol-8 in the cytosol. D-lactate dehydrogenase (EC 1.1.-.-, 1.1.2.4, 1.1.5.-), encoded by 1624__SBML_DOT'SBML_DOT__peg_._1667 or 1624__SBML_DOT'SBML_DOT__peg_._189.

aerobic respiration I (cytochrome c)
- NADH + H+ + Ubiquinone-8 => NAD + Ubiquinol-8 in the cytosol. dihydronicotinamide adenine dinucleotide-coenzyme Q reductase (EC 1.6.5.2, 1.6.5.3, 1.6.5.9), encoded by 1624__SBML_DOT'SBML_DOT__peg_._1111 or 1624__SBML_DOT'SBML_DOT__peg_._1726 or 1624__SBML_DOT'SBML_DOT__peg_._298.

Toluene degradation
- NAD + (Hydroxymethylphenyl)succinyl-CoA <=> NADH + H+ + Benzoylsuccinyl-CoA in the cytosol. (3S)-3-Hydroxyacyl-CoA:NAD+ oxidoreductase (EC 1.1.1.35), encoded by 1624__SBML_DOT'SBML_DOT__peg_._296.

Carotenoid biosynthesis
- Violaxanthin <=> Neoxanthin in the cytosol. violaxanthin-neoxanthin isomerase (epoxide-opening) (EC 5.3.99.9), encoded by 1624__SBML_DOT'SBML_DOT__peg_._478 or 1624__SBML_DOT'SBML_DOT__peg_._654 or 1624__SBML_DOT'SBML_DOT__peg_._667 or 1624__SBML_DOT'SBML_DOT__peg_._895.
- 9'-cis-Neoxanthin <=> 9-cis-Violaxanthin in the cytosol. violaxanthin-neoxanthin isomerase (epoxide-opening) (EC 5.3.99.9), encoded by 1624__SBML_DOT'SBML_DOT__peg_._478 or 1624__SBML_DOT'SBML_DOT__peg_._654 or 1624__SBML_DOT'SBML_DOT__peg_._667 or 1624__SBML_DOT'SBML_DOT__peg_._895.

Cyanoamino acid metabolism
- (Z)-Phenylacetaldehyde oxime <=> H2O + Benzyl cyanide in the cytosol. (Z)-phenylacetaldehyde-oxime hydro-lyase (EC 4.99.1.7), encoded by 1624__SBML_DOT'SBML_DOT__peg_._137.

Metabolism of xenobiotics by cytochrome P450
- NADH + H+ + Chloral hydrate <=> H2O + NAD + Trichloroethanol in the cytosol. Trichloroethanol:NAD+ oxidoreductase (EC 1.1.1.1), encoded by 1624__SBML_DOT'SBML_DOT__peg_._1682 or 1624__SBML_DOT'SBML_DOT__peg_._1757 or 1624__SBML_DOT'SBML_DOT__peg_._468.

Glycosphingolipid biosynthesis - ganglio series
- CMP-N-acetylneuraminate + GM3 <=> CMP + H+ + GD3 in the cytosol. CMP-N-acetylneuraminate:alpha-N-acetylneuraminyl-2,3-beta-D-galactoside alpha-2,8-N-acetylneuraminyltransferase (EC 2.4.99.8), encoded by 1624__SBML_DOT'SBML_DOT__peg_._1576.

L-methionine salvage from L-homocysteine
- Homocysteine + S-Methyl-L-methionine <=> 2 L-Methionine + H+ in the cytosol. S-methylmethionine homocysteine transmethylase (EC 2.1.1.10), encoded by 1624__SBML_DOT'SBML_DOT__peg_._489.

L-lysine biosynthesis V
- NADPH + H+ + N2-Acetyl-L-aminoadipyl-delta-phosphate => NADP + Phosphate + N2-Acetyl-L-aminoadipate semialdehyde in the cytosol. rxn04658 (EC 1.2.1.-), encoded by 1624__SBML_DOT'SBML_DOT__peg_._186.

Drug metabolism - other enzymes
- PRPP + 5-FU <=> PPi + 5-Fluorouridine monophosphate in the cytosol. 5-fluorouridine monophosphate:diphosphate phospho-alpha-D-ribosyl-transferase (EC 2.4.2.10), encoded by 1624__SBML_DOT'SBML_DOT__peg_._1446.
- H2O + H+ + 5'-Deoxy-5-fluorocytidine <=> NH3 + Doxifluridine in the cytosol. 5'-deoxy-5-fluorocytidine aminohydrolase (EC 3.5.4.5), encoded by 1624__SBML_DOT'SBML_DOT__peg_._1579.

Styrene degradation
- H2O + Acrylamide => NH3 + Acrylate in the cytosol. AMID5 (EC 3.5.1.4), encoded by 1624__SBML_DOT'SBML_DOT__peg_._1713.

C5-Branched dibasic acid metabolism
- CO2 + 2-Oxobutyrate <=> H+ + Methyloxaloacetate in the cytosol. methyloxaloacetate carboxy-lyase (2-oxobutanoate-forming) (EC 4.1.1.3), encoded by 1624__SBML_DOT'SBML_DOT__peg_._1429.

Tyrosine metabolism
- O2 + 2 p-hydroxyphenylpyruvate <=> 2 CO2 + 2 4-Hydroxyphenylacetate in the cytosol. 4-Hydroxyphenylpyruvate:oxygen oxidoreductase (decarboxylating) (EC 1.2.3.13), encoded by 1624__SBML_DOT'SBML_DOT__peg_._425 or 1624__SBML_DOT'SBML_DOT__peg_._774.
- NAD + 3,4-Dihydroxyphenylethyleneglycol <=> NADH + H+ + 3,4-Dihydroxymandelaldehyde in the cytosol. 3,4-Dihydroxyphenylethyleneglycol:NAD+ oxidoreductase (EC 1.1.1.1), encoded by 1624__SBML_DOT'SBML_DOT__peg_._1682 or 1624__SBML_DOT'SBML_DOT__peg_._1757 or 1624__SBML_DOT'SBML_DOT__peg_._468.

sedoheptulose bisphosphate bypass
- ATP + Sedoheptulose7-phosphate <=> ADP + H+ + Sedoheptulose 1,7-bisphosphate in the cytosol. ATP:Sedoheptulose 7-phosphate 1-phosphotransferase (EC 2.7.1.11), encoded by 1624__SBML_DOT'SBML_DOT__peg_._1240 or (1624__SBML_DOT'SBML_DOT__peg_._1595 or 1624__SBML_DOT'SBML_DOT__peg_._516).

Polyketide sugar unit biosynthesis
- dTDP-4-amino-4,6-dideoxy-D-glucose <=> NH3 + dTDP-3-oxo-4,6-dideoxy-D-glucose in the cytosol. dTDP-4-amino-4,6-dideoxy-D-glucose ammonia-lyase(dTDP-3-oxo-4,6-dideoxy-D-glucose-forming) (EC 4.3.1.-), encoded by 1624__SBML_DOT'SBML_DOT__peg_._877.

pentose phosphate pathway (oxidative branch) I
- NADP + D-glucose-6-phosphate <=> NADPH + H+ + 6-phospho-D-glucono-1-5-lactone in the cytosol. D-glucose-6-phosphate:NADP+ 1-oxidoreductase (EC 1.1.1.363, 1.1.1.49), encoded by 1624__SBML_DOT'SBML_DOT__peg_._39.

2'-deoxymugineic acid phytosiderophore biosynthesis
- 3 S-Adenosyl-L-methionine <=> 4 H+ + 3 5-Methylthioadenosine + Nicotianamine in the cytosol. S-adenosyl-L-methionine:S-adenosyl-L-methionine 3-amino-3-carboxypropyltransferase (EC 2.5.1.43), encoded by 1624__SBML_DOT'SBML_DOT__peg_._471.

superpathway of pentose and pentitol degradation
- D-Arabinonate <=> H2O + 2-Dehydro-3-deoxy-D-xylonate in the cytosol. D-Arabinonate hydro-lyase (EC 4.2.1.5), encoded by 1624__SBML_DOT'SBML_DOT__peg_._517.

L-isoleucine degradation I
- NAD + CoA + 3MOP => NADH + CO2 + 2-Methylbutyryl-CoA in the cytosol. (S)-3-methyl-2-oxopentanoate:NAD+ 2-oxidoreductase (CoA-methylbutanoylating) (EC 1.2.1.-, 1.2.1.25), no gene assigned.

superpathway of ergosterol biosynthesis I
- NADP + 2 PPi + H+ + Supraene => NADPH + 2 Farnesyldiphosphate in the cytosol. Squalene synthase (EC 2.5.1.21), no gene assigned.

enterobacterial common antigen biosynthesis
- UDP-N-acetylglucosamine + Undecaprenylphosphate => UMP + Undecaprenyl diphospho N-acetyl-glucosamine in the cytosol. UDP-N-acetyl-D-glucosamine:undecaprenyl-phosphate N-acetyl-D-glucosamine phosphotransferase (EC 2.7.8.33), no gene assigned.

L-leucine degradation I
- NAD + CoA + 4MOP => NADH + CO2 + Isovaleryl-CoA in the cytosol. 4-methyl-2-oxopentanoate:NAD+ oxidoreductase (CoA-mehtylpropanoylating) (EC 1.2.1.25), no gene assigned.